One subsystem of AGORA 1.03 Yersinia enterocolitica subsp. enterocolitica 8081, a genome-scale metabolic model of Yersinia enterocolitica subsp. enterocolitica 8081: 23 reactions and 16 genes.

- cellobiose + Water -> 2 D-glucose in the cytosol. 1,4-beta-D-Glucan glucohydrolase (EC 3.2.1.21, 3.2.1.74), encoded by g.26596.CDS.4388.
- 2 D-Glucose 1-phosphate + proton <-> Alpha-D-Glucose 1,6-bisphosphate + D-glucose in the cytosol. D Glucose 1 phosphate D glucose 1 phosphate 6 phosphotransferase, encoded by g.26596.CDS.4331.
- Water + alpha-Methyl-D-glucoside <-> D-glucose + methanol in the cytosol. beta-glucosidase (methyl-alpha-D-glucoside), encoded by g.26596.CDS.4388.
- Water + beta-Methylglucoside <-> D-glucose + methanol in the cytosol. beta-glucosidase, encoded by g.26596.CDS.4388.
- cellobiose + Water <-> 2 beta D-glucose in the cytosol. 1,4-beta-D-Glucan glucohydrolase, reversible, encoded by g.26596.CDS.4388.
- ATP + cellobiose -> 6-Phospho-beta-D-glucosyl-(1,4)-D-glucose + ADP + proton in the cytosol. beta-glucoside kinase, cellobiose kinase, encoded by g.26596.CDS.1359.
- Water + Sucrose 6-phosphate -> D-Fructose + D-Glucose 6-phosphate in the cytosol. beta-fructofuranosidase (EC 3.2.1.26), encoded by g.26596.CDS.919.
- ADP alpha-D-glucoside(2-) -> ADP + Glycogen + proton in the cytosol. glycogen synthase (ADPGlc) (EC 2.4.1.21), encoded by g.26596.CDS.4385.
- Glycogen + hydrogenphosphate -> D-Glucose 1-phosphate in the cytosol. glycogen phosphorylase, encoded by g.26596.CDS.4358 or g.26596.CDS.4435.
- 3-Phospho-D-glyceroyl phosphate + D-Glucose 1-phosphate -> 3-Phospho-D-glycerate + Alpha-D-Glucose 1,6-bisphosphate in the cytosol. 3 phospho D glyceroyl phosphate alpha D glucose 1 phosphate 6 phosphotransferase, encoded by g.26596.CDS.780.
- CTP + D-Glucose 1-phosphate + proton <-> CDPglucose + Diphosphate in the cytosol. Glucose-1-phosphate cytidylyltransferase (EC 2.7.7.33), encoded by g.26596.CDS.3719.
- maltopentaose + hydrogenphosphate <-> D-Glucose 1-phosphate + Maltotetraose in the cytosol. Maltodextrin phosphorylase (maltopentaose) (EC 2.4.1.1), encoded by g.26596.CDS.4358.
- Maltohexaose + hydrogenphosphate <-> D-Glucose 1-phosphate + maltopentaose in the cytosol. Maltodextrin phosphorylase (maltohexaose) (EC 2.4.1.1), encoded by g.26596.CDS.4358.
- maltoheptaose + hydrogenphosphate <-> D-Glucose 1-phosphate + Maltohexaose in the cytosol. Maltodextrin phosphorylase (maltoheptaose) (EC 2.4.1.1), encoded by g.26596.CDS.4358.
- Maltose + Maltohexaose -> D-glucose + maltoheptaose in the cytosol. Amylomaltase (maltohexaose) (EC 2.4.1.25), encoded by g.26596.CDS.4037.
- Maltose + maltopentaose -> D-glucose + Maltohexaose in the cytosol. Amylomaltase (maltopentaose) (EC 2.4.1.25), encoded by g.26596.CDS.4037.
- Maltose + Maltotetraose -> D-glucose + maltopentaose in the cytosol. Amylomaltase (maltotetraose) (EC 2.4.1.25), encoded by g.26596.CDS.4037.
- Water + Maltose 6-phosphate -> D-Glucose 6-phosphate + D-glucose in the cytosol. maltose-6-phosphate hydrolase, encoded by g.26596.CDS.3681.
- Trehalose <-> Maltose in the cytosol. maltose trehalose isomerase (EC 5.4.99.16), encoded by g.26596.CDS.2117.
- Maltose + maltotriose -> D-glucose + Maltotetraose in the cytosol. Amylomaltase (maltotriose) (EC 2.4.1.25), encoded by g.26596.CDS.4037.
- Water + Maltose -> 2 D-glucose in the cytosol. Alpha-Glucosidase (EC 3.2.1.20), encoded by g.26596.CDS.3018 or g.26596.CDS.3315.
- Water + alpha,alpha-Trehalose 6-phosphate -> D-Glucose 6-phosphate + D-glucose in the cytosol. trehalose-6-phosphate hydrolase (EC 3.2.1.122, 3.2.1.93), encoded by g.26596.CDS.4054.
- Water + UDPglucose -> D-Glucose 1-phosphate + 2 proton + UMP in the cytosol. UDPglucose Pyrophosphohydrolase (EC 3.6.1.45, 3.6.1.8, 3.6.1.9), encoded by g.26596.CDS.3708.

Subsystem: Starch and sucrose metabolism